photorespiration in an organism or community that the file does not name
Subsystem of Oxford Tomato Core Model (nadinetoepfer/mmon-gcm), a genome-scale metabolic model of an organism or community that the file does not name. It holds 9 reactions.

reaction | equation | compartment | EC | gene rule | PMID
GLY3KIN_RXN_p: GLY3KIN-RXN:Glycerate kinase | Glycerate + 0.9 ATP + 0.1 aATP → 0.2 aADP + 3-Phosphoglycerate + 0.9 H+ + 0.8 ADP | plastid | 2.7.1.31 | - | -
RXN_961_p: RXN-961:NIL | D-RIBULOSE-15-P2 + OXYGEN-MOLECULE → 2 H+ + 3-Phosphoglycerate + CPD-67 | plastid | - | - | -
GPH_RXN_p: GPH-RXN:Phosphoglycolate phosphatase | H2O + CPD-67 → Pi + Glycolate | plastid | 3.1.3.18 | - | -
GLYOHMETRANS_RXN_c: GLYOHMETRANS-RXN:NIL | Tetrahydrofolate + L-Serine ⇌ H2O + METHYLENE-THF + Glycine | cytoplasm | 2.1.2.1 | - | -
GLYOHMETRANS_RXN_m: GLYOHMETRANS-RXN:NIL | Tetrahydrofolate + L-Serine ⇌ Glycine + H2O + METHYLENE-THF | mitochondrion | 2.1.2.1 | - | -
GCVMULTI_RXN_m: GCVMULTI-RXN:NIL | NAD + Tetrahydrofolate + Glycine → CARBON-DIOXIDE + NH3 + NADH + METHYLENE-THF | mitochondrion | - | - | -
GLYOHMETRANS_RXN_p: GLYOHMETRANS-RXN:NIL | L-Serine + Tetrahydrofolate ⇌ H2O + METHYLENE-THF + Glycine | plastid | 2.1.2.1 | - | -
RXN_969_x: RXN-969:NIL | Glycolate + OXYGEN-MOLECULE → Glyoxalate + HYDROGEN-PEROXIDE | peroxisome | 1.1.3.15 | - | -
GLYCINE_AMINOTRANSFERASE_RXN_x: GLYCINE-AMINOTRANSFERASE-RXN:Glycine aminotransferase | Glyoxalate + L-Glutamate ⇌ 2-KETOGLUTARATE + Glycine | peroxisome | 2.6.1.4 | - | -